Alanine, aspartate and glutamate metabolism in Lactococcus garvieae (strain Lg2)
Subsystem of Path2Models BMID000000142450, a genome-scale metabolic model of Lactococcus garvieae (strain Lg2). It holds 17 reactions and 15 genes.
The model assigns no subsystems; reactions are grouped by the KEGG pathway of their KEGG reaction, so a group may be only a fragment of its pathway. Arrows are two-way because the pipeline did not curate directions.

- H2O + L-glutamine zwitterion + 5-phosphoribosyl diphosphate ⇌ diphosphate(3-) + 5-phosphonato-D-ribosylaminium(1-) + L-glutamate in the intracellular. 5-phosphoribosylamine:diphosphate phospho-alpha-D-ribosyltransferase (glutamate-amidating) (EC 2.4.2.14), encoded by LCGL_1200. KEGG R01072.
- H2O + 2 ATP + L-glutamine zwitterion + bicarbonate ⇌ 2 H(+) + carbamoyl phosphate(2-) + 2 ADP + L-glutamate + phosphate in the intracellular. hydrogen-carbonate:L-glutamine amido-ligase (ADP-forming, carbamate-phosphorylating) (EC 6.3.5.5), encoded by LCGL_1271 or LCGL_1364. KEGG R00575.
- H(+) + N-carbamoyl-L-aspartate(2-) + phosphate ⇌ carbamoyl phosphate(2-) + L-aspartate(1-) in the intracellular. carbamoyl-phosphate:L-aspartate carbamoyltransferase (EC 2.1.3.2), encoded by LCGL_1272. KEGG R01397.
- H(+) + IMP(2-) + L-aspartate(1-) + GTP ⇌ 2 H(+) + GDP(2-) + N(6)-(1,2-dicarboxylatoethyl)-AMP(4-) + phosphate in the intracellular. IMP:L-aspartate ligase (GDP-forming) (EC 6.3.4.4), encoded by LCGL_1700. KEGG R01135.
- AMP + fumarate(2-) ⇌ N(6)-(1,2-dicarboxylatoethyl)-AMP(4-) in the intracellular. N6-(1,2-dicarboxyethyl)AMP AMP-lyase (fumarate-forming) (EC 4.3.2.2), encoded by LCGL_0565. KEGG R01083.
- H(+) + diphosphate(3-) + AMP + L-asparagine zwitterion ⇌ NH4(+) + ATP + L-aspartate(1-) in the intracellular. L-aspartate:ammonia ligase (AMP-forming) (EC 6.3.1.1, 6.3.5.4), encoded by LCGL_1079 or LCGL_0644. KEGG R00483.
- H(+) + L-aspartate(1-) ⇌ CO(2) + L-alanine zwitterion in the intracellular. L-aspartate 4-carboxy-lyase (L-alanine-forming) (EC 4.1.1.12), encoded by LCGL_1302. KEGG R00397.
- H2O + L-alanine zwitterion + NAD(+) ⇌ H(+) + NADH(2-) + NH4(+) + pyruvate in the intracellular. L-Alanine:NAD+ oxidoreductase (deaminating) (EC 1.4.1.1), encoded by LCGL_0191 or LCGL_1833. KEGG R00396.
- NH4(+) + L-aspartate(1-) ⇌ L-asparagine zwitterion + H2O in the intracellular. L-Asparagine amidohydrolase (EC 3.5.1.1, 3.5.1.38, 3.5.5.4), encoded by LCGL_0644 or LCGL_1079. KEGG R00485.
- H2O + ATP + L-glutamine zwitterion + L-aspartate(1-) ⇌ H(+) + diphosphate(3-) + AMP + L-asparagine zwitterion + L-glutamate in the intracellular. L-aspartate:L-glutamine amido-ligase (AMP-forming) (EC 6.3.5.4), encoded by LCGL_0644 or LCGL_1079. KEGG R00578.
- H(+) + L-glutamine zwitterion + ADP + phosphate ⇌ NH4(+) + ATP + L-glutamate in the intracellular. L-Glutamate:ammonia ligase (ADP-forming) (EC 6.3.1.2), encoded by LCGL_1910. KEGG R00253.
- L-glutamine zwitterion + beta-D-fructofuranose 6-phosphate(2-) ⇌ 2-ammonio-2-deoxy-D-glucopyranose 6-phosphate(1-) + L-glutamate in the intracellular. L-glutamine:D-fructose-6-phosphate isomerase (deaminating) (EC 2.6.1.16), encoded by LCGL_1018 or LCGL_1251. KEGG R00768.
- H2O + L-glutamine zwitterion ⇌ NH4(+) + L-glutamate in the intracellular. L-Glutamine amidohydrolase (EC 1.4.1.13, 1.4.7.1, 3.5.1.2, 3.5.1.38, 4.3.3.6, 6.3.5.4, 6.3.5.5), encoded by LCGL_1910. KEGG R00256.
- pyruvate + L-glutamate ⇌ 2-oxoglutarate + L-alanine zwitterion in the intracellular. L-Alanine:2-oxoglutarate aminotransferase (EC 2.6.1.2), encoded by LCGL_0191 or LCGL_1833. KEGG R00258.
- pyruvate + glycine ⇌ L-alanine zwitterion + glyoxylate in the intracellular. L-Alanine:glyoxylate aminotransferase (EC 2.6.1.44), encoded by LCGL_0191 or LCGL_1833. KEGG R00369.
- pyruvate + L-aspartate(1-) ⇌ L-alanine zwitterion + oxaloacetate in the intracellular. L-alanine:oxaloacetate aminotransferase (EC 2.6.1.12), encoded by LCGL_0191 or LCGL_1833. KEGG R00400.
- 3 H(+) + carbamoyl phosphate(2-) + 2 ADP + phosphate ⇌ CO(2) + NH4(+) + H2O + 2 ATP in the intracellular. Carbon-dioxide:ammonia ligase (ADP-forming,carbamate-phosphorylating) (EC 6.3.4.16), encoded by LCGL_0092. KEGG R00149.

Genes: LCGL_1200, LCGL_0565, LCGL_1700, LCGL_1271, LCGL_1364, LCGL_1272, LCGL_1079, LCGL_0644, LCGL_1302, LCGL_0191, LCGL_1833, LCGL_1910, LCGL_1018, LCGL_1251, LCGL_0092